Pelagibacter ubique HTCC1062 SEED model (ModelSEED/ProjectNotebooks): Reactions with no subsystem (part 3 of 3)
Organism: Candidatus Pelagibacter ubique HTCC1062
411 reactions and 267 genes.

269. glucosyltransferase III (LPS core synthesis), EC 2.4.1.-
   UDP-glucose + glucosyl-galactosyl-glucosyl-inner core oligosaccharide lipid A <-> UDP + glucosyl-glucosyl-galactosyl-glucosyl-inner core oligosaccharide lipid A  (cytosol)
   Genes: INITIAL GAP FILLING

270. heptosyltransferase IV (LPS core synthesis), EC 2.4.1.56
   ADP-L-glycero-D-manno-heptose + glucosyl-glucosyl-galactosyl-glucosyl-inner core oligosaccharide lipid A <-> ADP + core oligosaccharide lipid A  (cytosol)
   Genes: INITIAL GAP FILLING

271. salicylate,NADH:oxygen oxidoreductase, EC 1.14.13.1
   NADH + O2 + 2 H+ + 3-Methylsalicylate -> H2O + NAD + CO2 + 3-Methylcatechol  (cytosol)
   Genes: peg.769

272. 4-methyl-3-oxo-pentanoyl-ACP:NADP+ oxidoreductase, EC 1.1.1.0
   NADPH + H+ + 4-methyl-3-oxo-pentanoyl-ACP <-> NADP + 4-methyl-3-hydroxy-pentanoyl-ACP  (cytosol)
   Genes: (peg.349) or (peg.895)

273. 4-methyl-3-hydroxy-pentanoyl-ACP hydro-lyase, EC 4.2.1.0
   4-methyl-3-hydroxy-pentanoyl-ACP <-> H2O + 4-methyl-trans-pent-2-enoyl-ACP  (cytosol)
   Genes: peg.1011

274. 4-methyl-trans-pent-2-enoyl-ACP:NAD+ oxidoreductase (A-specific), EC 1.3.1.0
   NADH + H+ + 4-methyl-trans-pent-2-enoyl-ACP -> NAD + 4-methyl-pentanoyl-ACP  (cytosol)
   Genes: peg.410

275. Glutathione:hydrogen-peroxide oxidoreductase, EC 1.11.1.9
   H2O2 + 2 GSH -> 2 H2O + Oxidized glutathione  (cytosol)
   Genes: peg.1174

276. (S)-3-Hydroxyhexadecanoyl-CoA:NAD+ oxidoreductase, EC 1.1.1.35
   NAD + (S)-3-Hydroxyhexadecanoyl-CoA <-> NADH + H+ + 3-Oxopalmitoyl-CoA  (cytosol)
   Genes: peg.472

277. salicylate,NADH:oxygen oxidoreductase (1-hydroxylating,, EC 1.14.13.1
   NADH + O2 + 2 H+ + SALC -> H2O + NAD + CO2 + Catechol  (cytosol)
   Genes: peg.769

278. sn-Glycerol ABC transport, EC 3.6.3.20, 7.6.2.j
   H2O [cytosol] + ATP [cytosol] + Glycerol-3-phosphate [extracellular] -> ADP [cytosol] + Phosphate [cytosol] + H+ [cytosol] + Glycerol-3-phosphate [cytosol]
   Genes: (peg.1289) or (peg.33) or (peg.663 and peg.665)

279. glycerol-3-phosphate acyltransferase (C14:1), EC 2.3.1.15
   Glycerol-3-phosphate + Tetradecenoyl-ACP -> ACP + 1-tetradec-7-enoyl-sn-glycerol 3-phosphate  (cytosol)
   Genes: peg.1247 and peg.1338

280. glycerol-3-phosphate acyltransferase (C12:0), EC 2.3.1.15
   Glycerol-3-phosphate + Dodecanoyl-ACP -> ACP + 1-dodecanoyl-sn-glycerol 3-phosphate  (cytosol)
   Genes: peg.1247 and peg.1338

281. Phosphatidylglycerol synthase (n-C16:1), EC 2.7.8.5
   Glycerol-3-phosphate + CDP-1,2-dihexadec-9-enoylglycerol <-> CMP + Phosphatidylglycerophosphate dihexadec-9-enoyl  (cytosol)
   Genes: peg.688

282. phosphatidylglycerol phosphate phosphatase (n-C16:1), EC 3.1.3.27
   H2O + Phosphatidylglycerophosphate dihexadec-9-enoyl -> Phosphate + H+ + Phosphatidylglycerol dihexadec-9-enoyl  (cytosol)
   Genes: peg.1081

283. glycerol-3-phosphate acyltransferase (C18:0), EC 2.3.1.15
   Glycerol-3-phosphate + Octadecanoyl-ACP -> ACP + 1-octadecanoyl-sn-glycerol 3-phosphate  (cytosol)
   Genes: peg.1247 and peg.1338

284. glycerol-3-phosphate acyltransferase (C14:0), EC 2.3.1.15
   Glycerol-3-phosphate + Myristoyl-ACP -> ACP + 1-tetradecanoyl-sn-glycerol 3-phosphate  (cytosol)
   Genes: peg.1247 and peg.1338

285. anteisopentadecanoyl-CDPdiacylglycerol:sn-glycerol-3-phosphate 3-phosphatidyltransferase, EC 2.7.8.5
   Glycerol-3-phosphate + CDP-1,2-dianteisopentadecanoylglycerol <-> CMP + Dianteisopentadecanoylphosphatidylglycerophosphate  (cytosol)
   Genes: peg.688

286. anteisopentadecanoyl-Phosphatidylglycerophosphate phosphohydrolase, EC 3.1.3.27
   H2O + Dianteisopentadecanoylphosphatidylglycerophosphate -> Phosphate + H+ + Dianteisopentadecanoylphosphatidylglycerol  (cytosol)
   Genes: peg.1081

287. isotetradecanoyl-CDPdiacylglycerol:sn-glycerol-3-phosphate 3-phosphatidyltransferase, EC 2.7.8.5
   Glycerol-3-phosphate + CDP-1,2-diisotetradecanoylglycerol <-> CMP + Diisotetradecanoylphosphatidylglycerophosphate  (cytosol)
   Genes: peg.688

288. isotetradecanoyl-Phosphatidylglycerophosphate phosphohydrolase, EC 3.1.3.27
   H2O + Diisotetradecanoylphosphatidylglycerophosphate -> Phosphate + H+ + Diisotetradecanoylphosphatidylglycerol  (cytosol)
   Genes: peg.1081

289. glycerol-3-phosphate acyltransferase (C16:1), EC 2.3.1.15
   Glycerol-3-phosphate + Hexadecenoyl-ACP -> ACP + 1-hexadec-9-enoyl-sn-glycerol 3-phosphate  (cytosol)
   Genes: peg.1247 and peg.1338

290. isopentadecanoyl-CDPdiacylglycerol:sn-glycerol-3-phosphate 3-phosphatidyltransferase, EC 2.7.8.5
   Glycerol-3-phosphate + CDP-1,2-diisopentadecanoylglycerol <-> CMP + Diisopentadecanoylphosphatidylglycerophosphate  (cytosol)
   Genes: peg.688

291. isopentadecanoyl-Phosphatidylglycerophosphate phosphohydrolase, EC 3.1.3.27
   H2O + Diisopentadecanoylphosphatidylglycerophosphate -> Phosphate + H+ + Diisopentadecanoylphosphatidylglycerol  (cytosol)
   Genes: peg.1081

292. glycerol-3-phosphate acyltransferase (C18:1), EC 2.3.1.15
   Glycerol-3-phosphate + Octadecenoyl-ACP -> ACP + 1-octadec-11-enoyl-sn-glycerol 3-phosphate  (cytosol)
   Genes: peg.1247 and peg.1338

293. glycerol-3-phosphate acyltransferase (C16:0), EC 2.3.1.15
   Glycerol-3-phosphate + Palmitoyl-ACP -> ACP + 1-hexadecanoyl-sn-glycerol 3-phosphate  (cytosol)
   Genes: peg.1247 and peg.1338

294. isohexadecanoyl-lipoteichoic acid synthesis (n=24), linked, N-acetylglucosamine substituted, EC 2.7.8.-
   24 UDP-N-acetylglucosamine + Isohexadecanoyllipoteichoic acid (n=24), linked, unsubstituted <-> 24 UDP + Isohexadecanoyllipoteichoic acid (n=24), linked, N-acetyl-D-glucosamine  (cytosol)
   Genes: peg.1046

295. ATP:nicotinamide-nucleotide adenylyltransferase, EC 2.7.7.1
   ATP + Nicotinamide ribonucleotide <-> NAD + PPi  (cytosol)
   Genes: peg.1185

296. 8-methyl-3-oxo-nonanoyl-ACP:NADP+ oxidoreductase, EC 1.1.1.0
   NADPH + H+ + 8-methyl-3-oxo-nonanoyl-ACP <-> NADP + 8-methyl-3-hydroxy-nonanoyl-ACP  (cytosol)
   Genes: (peg.349) or (peg.895)

297. 8-methyl-3-hydroxy-nonanoyl-ACP hydro-lyase, EC 4.2.1.0
   8-methyl-3-hydroxy-nonanoyl-ACP <-> H2O + 8-methyl-trans-non-2-enoyl-ACP  (cytosol)
   Genes: peg.1011

298. 8-methyl-trans-non-2-enoyl-ACP:NAD+ oxidoreductase (A-specific), EC 1.3.1.0
   NADH + H+ + 8-methyl-trans-non-2-enoyl-ACP -> NAD + 8-methyl-nonanoyl-ACP  (cytosol)
   Genes: peg.410

299. stearoyl-lipoteichoic acid synthesis (n=24), linked, N-acetylglucosamine substituted, EC 2.7.8.-
   24 UDP-N-acetylglucosamine + Stearoyllipoteichoic acid (n=24), linked, unsubstituted <-> 24 UDP + Stearoyllipoteichoic acid (n=24), linked, N-acetyl-D-glucosamine  (cytosol)
   Genes: peg.1046

300. anteisopentadecanoyl-phosphatidate cytidylyltransferase, EC 2.7.7.41
   CTP + 1,2-dianteisopentadecanoyl-sn-glycerol 3-phosphate <-> PPi + CDP-1,2-dianteisopentadecanoylglycerol  (cytosol)
   Genes: peg.1007

301. anteisopentadecanoyl-CDPdiacylglycerol-serine O-phosphatidyltransferase, EC 2.7.8.8
   L-Serine + CDP-1,2-dianteisopentadecanoylglycerol -> CMP + H+ + Dianteisopentadecanoylphosphatidylserine  (cytosol)
   Genes: peg.72

302. anteisopentadecanoyl-phosphatidylserine decarboxylase, EC 4.1.1.65
   2 H+ + Dianteisopentadecanoylphosphatidylserine <-> CO2 + Dianteisopentadecanoylphosphatidylethanolamine  (cytosol)
   Genes: peg.71

303. FACOAL160(ISO), EC 6.2.1.3
   ATP + CoA + H+ + fa6 -> PPi + AMP + fa6coa  (cytosol)
   Genes: peg.530

304. potassium transport out via proton antiport, EC 2.A.37.-.-
   H+ [extracellular] + K+ [cytosol] <-> H+ [cytosol] + K+ [extracellular]
   Genes: (peg.1084 and peg.1085) or (peg.1112)

305. CDP-diacylglycerol synthetase (n-C16:1), EC 2.7.7.41
   CTP + 1,2-dihexadec-9-enoyl-sn-glycerol 3-phosphate <-> PPi + CDP-1,2-dihexadec-9-enoylglycerol  (cytosol)
   Genes: peg.1007

306. Phosphatidylserine syntase (n-C16:1), EC 2.7.8.8
   L-Serine + CDP-1,2-dihexadec-9-enoylglycerol -> CMP + H+ + phosphatidylserine dihexadec-9-enoyl  (cytosol)
   Genes: peg.72

307. Phosphatidylserine decarboxylase (n-C16:1), EC 4.1.1.65
   2 H+ + phosphatidylserine dihexadec-9-enoyl <-> CO2 + phosphatidylethanolamine dihexadec-9enoyl  (cytosol)
   Genes: peg.71

308. (R)-Glycerate:NADP+ oxidoreductase, EC 1.1.1.60
   NADP + Glycerate <-> NADPH + H+ + Tartronate semialdehyde  (cytosol)
   Genes: (peg.216) or (peg.671)

309. (S)-Hydroxyoctanoyl-CoA:NAD+ oxidoreductase, EC 1.1.1.35
   NAD + (S)-Hydroxyoctanoyl-CoA <-> NADH + H+ + 3-Oxooctanoyl-CoA  (cytosol)
   Genes: peg.472

310. FACOAL150(anteiso), EC 6.2.1.3
   ATP + CoA + H+ + fa4 -> PPi + AMP + fa4coa  (cytosol)
   Genes: peg.530

311. (S)-3-hydroxyacyl-CoA:NAD+ oxidoreductase, EC 1.1.1.35
   NAD + (3S)-3-Hydroxyadipyl-CoA <-> NADH + H+ + 3-Oxoadipyl-CoA  (cytosol)
   Genes: peg.472

312. (S)-3-Hydroxydodecanoyl-CoA:NAD+ oxidoreductase, EC 1.1.1.35
   NAD + (S)-3-Hydroxydodecanoyl-CoA <-> NADH + H+ + 3-Oxododecanoyl-CoA  (cytosol)
   Genes: peg.472

313. isopentadecanoyl-phosphatidate cytidylyltransferase, EC 2.7.7.41
   CTP + 1,2-diisopentadecanoyl-sn-glycerol 3-phosphate <-> PPi + CDP-1,2-diisopentadecanoylglycerol  (cytosol)
   Genes: peg.1007

314. isopentadecanoyl-CDPdiacylglycerol-serine O-phosphatidyltransferase, EC 2.7.8.8
   L-Serine + CDP-1,2-diisopentadecanoylglycerol -> CMP + H+ + Diisopentadecanoylphosphatidylserine  (cytosol)
   Genes: peg.72

315. isopentadecanoyl-phosphatidylserine decarboxylase, EC 4.1.1.65
   2 H+ + Diisopentadecanoylphosphatidylserine <-> CO2 + Diisopentadecanoylphosphatidylethanolamine  (cytosol)
   Genes: peg.71

316. L-Proline-ABC transport, EC 3.6.3.22
   H2O [cytosol] + ATP [cytosol] + L-Proline [extracellular] -> ADP [cytosol] + Phosphate [cytosol] + H+ [cytosol] + L-Proline [cytosol]
   Genes: (peg.356 and peg.357) or (peg.361) or (peg.748 and peg.749 and peg.750)

317. palmitoyl-lipoteichoic acid synthesis (n=24), linked, N-acetylglucosamine substituted, EC 2.7.8.-
   24 UDP-N-acetylglucosamine + Palmitoyllipoteichoic acid (n=24), linked, unsubstituted <-> 24 UDP + Palmitoyllipoteichoic acid (n=24), linked, N-acetyl-D-glucosamine  (cytosol)
   Genes: peg.1046

318. fatty-acid--CoA ligase (hexadecenoate), peroxisomal, EC 6.2.1.3
   ATP + CoA + H+ + hexadecenoate -> PPi + AMP + Hexadecenoyl-CoA  (cytosol)
   Genes: peg.530

319. myristoyl-lipoteichoic acid synthesis (n=24), linked, N-acetylglucosamine substituted, EC 2.7.8.-
   24 UDP-N-acetylglucosamine + Myristoyllipoteichoic acid (n=24), linked, unsubstituted <-> 24 UDP + Myristoyllipoteichoic acid (n=24), linked, N-acetyl-D-glucosamine  (cytosol)
   Genes: peg.1046

320. FACOAL150(ISO), EC 6.2.1.3
   ATP + CoA + H+ + fa3 -> PPi + AMP + fa3coa  (cytosol)
   Genes: peg.530

321. (S)-3-Hydroxydodecanoyl-CoA hydro-lyase, EC 4.2.1.17
   (S)-3-Hydroxydodecanoyl-CoA <-> H2O + (2E)-Dodecenoyl-CoA  (cytosol)
   Genes: (peg.300) or (peg.472)

322. Formate:NAD+ oxidoreductase, EC 1.2.1.2
   NAD + Formate -> NADH + CO2  (cytosol)
   Genes: peg.213

323. (S)-Hydroxyoctanoyl-CoA hydro-lyase, EC 4.2.1.17
   (S)-Hydroxyoctanoyl-CoA <-> H2O + (2E)-Octenoyl-CoA  (cytosol)
   Genes: (peg.300) or (peg.472)

324. (S)-Dihydroorotate:oxygen oxidoreductase, EC 1.3.3.1
   O2 + S-Dihydroorotate -> H2O2 + Orotate  (cytosol)
   Genes: peg.1110

325. anteisoheptadecanoyl-lipoteichoic acid synthesis (n=24), linked, N-acetylglucosamine substituted, EC 2.7.8.-
   24 UDP-N-acetylglucosamine + Anteisoheptadecanoyllipoteichoic acid (n=24), linked, unsubstituted <-> 24 UDP + Anteisoheptadecanoyllipoteichoic acid (n=24), linked, N-acetyl-D-glucosamine  (cytosol)
   Genes: peg.1046

326. trans,trans-Farnesyl-diphosphate:isopentenyl-diphosphate, EC 2.5.1.29
   Isopentenyldiphosphate + Farnesyldiphosphate -> PPi + Geranylgeranyl diphosphate  (cytosol)
   Genes: (peg.1221) or (peg.1296)

327. Geranylgeranyl-diphosphate:geranylgeranyl-diphosphate, EC 2.5.1.32
   2 Geranylgeranyl diphosphate -> PPi + Prephytoene diphosphate  (cytosol)
   Genes: peg.780

328. prephytoene diphosphate:geranylgeranyl-diphosphate, EC 2.5.1.32
   Prephytoene diphosphate -> PPi + 15-cis-Phytoene  (cytosol)
   Genes: peg.780

329. prephytoene diphosphate:geranylgeranyl-diphosphate, EC 2.5.1.32
   Prephytoene diphosphate -> PPi + Phytoene  (cytosol)
   Genes: peg.780

330. GGTT, EC 2.5.1.81
   Isopentenyldiphosphate + Geranylgeranyl diphosphate -> PPi + pendp  (cytosol)
   Genes: (peg.1221) or (peg.1296)

331. PPTT, EC 2.5.1.33
   Isopentenyldiphosphate + pendp -> PPi + all-trans-Hexaprenyl diphosphate  (cytosol)
   Genes: (peg.1221) or (peg.1296)

332. trans-hexaprenyltranstransferase, EC 2.5.1.30
   Isopentenyldiphosphate + all-trans-Hexaprenyl diphosphate -> PPi + all-trans-Heptaprenyl diphosphate  (cytosol)
   Genes: (peg.1221) or (peg.1296)

333. rxn12008, EC 2.5.1.-
   Isopentenyldiphosphate + all-trans-Heptaprenyl diphosphate -> PPi + Farnesylfarnesylgeraniol  (cytosol)
   Genes: (peg.1221) or (peg.1296)

334. (S)-3-Hydroxytetradecanoyl-CoA:NAD+ oxidoreductase, EC 1.1.1.35
   NAD + (S)-3-Hydroxytetradecanoyl-CoA <-> NADH + H+ + 3-Oxotetradecanoyl-CoA  (cytosol)
   Genes: peg.472

335. adenylate kinase (Inorganic triphosphate), EC 2.7.4.3
   AMP + H+ + Triphosphate <-> ADP + PPi  (cytosol)
   Genes: peg.1350

336. Carbonic acid hydro-lyase, EC 4.2.1.1
   H+ + H2CO3 <-> H2O + CO2  (cytosol)
   Genes: peg.822

337. allantoin transport in via proton symport
   H+ [extracellular] + (S)(+)-Allantoin_C4H6N4O3 [extracellular] <-> H+ [cytosol] + (S)(+)-Allantoin_C4H6N4O3 [cytosol]
   Genes: peg.970

338. ITP:cytidine 5'-phosphotransferase, EC 2.7.1.48
   ITP + Cytidine <-> CMP + IDP  (cytosol)
   Genes: peg.803

339. isotetradecanoyl-phosphatidate cytidylyltransferase, EC 2.7.7.41
   CTP + 1,2-diisotetradecanoyl-sn-glycerol 3-phosphate <-> PPi + CDP-1,2-diisotetradecanoylglycerol  (cytosol)
   Genes: peg.1007

340. isotetradecanoyl-CDPdiacylglycerol-serine O-phosphatidyltransferase, EC 2.7.8.8
   L-Serine + CDP-1,2-diisotetradecanoylglycerol -> CMP + H+ + Diisotetradecanoylphosphatidylserine  (cytosol)
   Genes: peg.72

341. isotetradecanoyl-phosphatidylserine decarboxylase, EC 4.1.1.65
   2 H+ + Diisotetradecanoylphosphatidylserine <-> CO2 + Diisotetradecanoylphosphatidylethanolamine  (cytosol)
   Genes: peg.71

342. isotetradecanoyl-lipoteichoic acid synthesis (n=24), linked, N-acetylglucosamine substituted, EC 2.7.8.-
   24 UDP-N-acetylglucosamine + Isotetradecanoyllipoteichoic acid (n=24), linked, unsubstituted <-> 24 UDP + Isotetradecanoyllipoteichoic acid (n=24), linked, N-acetyl-D-glucosamine  (cytosol)
   Genes: peg.1046

343. isopentadecanoyl-lipoteichoic acid synthesis (n=24), linked, N-acetylglucosamine substituted, EC 2.7.8.-
   24 UDP-N-acetylglucosamine + Isopentadecanoyllipoteichoic acid (n=24), linked, unsubstituted <-> 24 UDP + Isopentadecanoyllipoteichoic acid (n=24), linked, N-acetyl-D-glucosamine  (cytosol)
   Genes: peg.1046

344. (S)-Hydroxydecanoyl-CoA:NAD+ oxidoreductase, EC 1.1.1.35
   NAD + (S)-Hydroxydecanoyl-CoA <-> NADH + H+ + 3-Oxodecanoyl-CoA  (cytosol)
   Genes: peg.472

345. FACOAL170(anteiso), EC 6.2.1.3
   ATP + CoA + H+ + fa12 -> PPi + AMP + fa12coa  (cytosol)
   Genes: peg.530

346. Phosphoenolpyruvate:UDP-N-acetyl-D-glucosamine, EC 2.5.1.7
   UDP-N-acetylglucosamine + Phosphoenolpyruvate <-> Phosphate + H+ + UDP-N-acetylglucosamine enolpyruvate  (cytosol)
   Genes: peg.729

347. UDP-N-acetylmuramate:NADP+ oxidoreductase, EC 1.1.1.158
   NADPH + H+ + UDP-N-acetylglucosamine enolpyruvate -> NADP + UDP-MurNAc  (cytosol)
   Genes: peg.389

348. salicylate,NADH:oxygen oxidoreductase, EC 1.14.13.1
   NADH + O2 + 2 H+ + m-Cresotic acid -> H2O + NAD + CO2 + 4-Methylcatechol  (cytosol)
   Genes: peg.769

349. fatty-acid--CoA ligase (tetradecanoate), EC 6.2.1.3
   ATP + CoA + H+ + Myristic acid -> PPi + AMP + Myristoyl-CoA  (cytosol)
   Genes: peg.530

350. cytosine transport in via proton symport
   H+ [extracellular] + Cytosine [extracellular] <-> H+ [cytosol] + Cytosine [cytosol]
   Genes: peg.970

351. D-AlanineD-Alanine ligase (ADP-forming), EC 6.3.2.4
   ATP + 2 D-Alanine -> ADP + Phosphate + H+ + Ala-Ala  (cytosol)
   Genes: peg.388

352. UDP-N-acetylmuramoyl-L-alanyl-D-glutamyl-meso-2,6-, EC 6.3.2.10
   ATP + Ala-Ala + UDP-N-acetylmuramoyl-L-alanyl-D-gamma-glutamyl-meso-2-6-diaminopimelate -> ADP + Phosphate + H+ + UDP-N-acetylmuramoyl-L-alanyl-D-glutamyl-6-carboxy-L-lysyl-D-alanyl- D-alanine  (cytosol)
   Genes: INITIAL GAP FILLING

353. dihydoorotic acid dehydrogenase (quinone8), EC 1.3.3.1
   S-Dihydroorotate + Ubiquinone-8 -> Orotate + Ubiquinol-8  (cytosol)
   Genes: peg.1110

354. L-Isoleucine-ABC transport, EC 3.6.3.22
   H2O [cytosol] + ATP [cytosol] + L-Isoleucine [extracellular] -> ADP [cytosol] + Phosphate [cytosol] + H+ [cytosol] + L-Isoleucine [cytosol]
   Genes: (peg.142 and peg.143 and peg.144 and peg.145) or (peg.568) or (peg.571 and peg.572 and peg.573 and peg.574) or (peg.579 and peg.580 and peg.581 and peg.582)

355. ATP phosphohydrolase (protein-secreting), EC 3.6.1.3
   H2O + ATP -> ADP + Phosphate + H+  (cytosol)
   Genes: none (spontaneous)

356. 2-Oxo-4-methyl-3-carboxypentanoate decarboxylation
   H+ + 2-isopropyl-3-oxosuccinate -> CO2 + 4MOP  (cytosol)
   Genes: none (spontaneous)

357. 4-Methyl-2-oxopentanoate:NAD+ oxidoreductase, EC 1.2.1.25
   NAD + CoA + 4MOP <-> NADH + CO2 + Isovaleryl-CoA  (cytosol)
   Genes: GAP FILLING

358. rxn04132
   H2O + 5-Hydroxyisourate -> CO2 + (R)-Allantoin  (cytosol)
   Genes: none (spontaneous)

359. rxn04133
   H2O + 5-Hydroxyisourate -> CO2 + (S)(+)-Allantoin_C4H6N4O3  (cytosol)
   Genes: none (spontaneous)

360. H2Ot5
   H2O [cytosol] -> H2O [extracellular]
   Genes: none (spontaneous)

361. CO2 transport via diffusion
   CO2 [extracellular] <-> CO2 [cytosol]
   Genes: none (spontaneous)

362. O2 transport via diffusion
   O2 [extracellular] <-> O2 [cytosol]
   Genes: none (spontaneous)

363. L-glutamate 5-semialdehyde dehydratase (spontaneous)
   L-Glutamate5-semialdehyde -> H2O + H+ + 1-Pyrroline-5-carboxylate  (cytosol)
   Genes: none (spontaneous)

364. rxn05116
   H+ + 2-Amino-3-oxo-4-phosphonooxybutyrate -> CO2 + 3-Amino-2-oxopropyl phosphate  (cytosol)
   Genes: none (spontaneous)

365. rxn03012, EC 3.5.99.-
   L-2-Amino-6-oxopimelate -> H2O + H+ + tetrahydrodipicolinate  (cytosol)
   Genes: none (spontaneous)

366. carbamate hydro-lyase, EC 4.2.1.104
   2 H+ + Carbamate <-> CO2 + NH3  (cytosol)
   Genes: none (spontaneous)

367. rxn00574
   2 H+ + Nitrate -> H2O + Nitrite  (cytosol)
   Genes: none (spontaneous)

368. L-2-amino-3-oxobutanoate decarboxylation (spontaneous)
   H+ + L-2-Amino-acetoacetate -> CO2 + Aminoacetone  (cytosol)
   Genes: none (spontaneous)

369. rxn04457
   H+ + 5-Hydroxy-2-oxo-4-ureido-2,5-dihydro-1H-imidazole-5-carboxylate -> CO2 + (R)-Allantoin  (cytosol)
   Genes: none (spontaneous)

370. rxn04456, EC 4.1.1.-
   H+ + 5-Hydroxy-2-oxo-4-ureido-2,5-dihydro-1H-imidazole-5-carboxylate -> CO2 + (S)(+)-Allantoin_C4H6N4O3  (cytosol)
   Genes: none (spontaneous)

371. 2-Aminoadipate 6-semialdehyde, EC 1.4.1.18
   2-Aminoadipate 6-semialdehyde -> H2O + H+ + delta1-Piperideine-6-L-carboxylate  (cytosol)
   Genes: none (spontaneous)

372. 6-Amino-2-oxohexanoate cyclation
   2-Oxo-6-aminocaproate -> H2O + H+ + delta1-Piperideine-2-carboxylate  (cytosol)
   Genes: none (spontaneous)

373. Urea transport via facilitate diffusion
   Urea [extracellular] <-> Urea [cytosol]
   Genes: none (spontaneous)

374. sulfate transport in via proton symport, EC 2.A.53.-.-
   Sulfate [extracellular] + H+ [extracellular] <-> Sulfate [cytosol] + H+ [cytosol]
   Genes: UNIVERSAL

375. ATP:sulfate adenylyltransferase, EC 2.7.7.4
   ATP + Sulfate + H+ <-> PPi + APS  (cytosol)
   Genes: GAP FILLING

376. chlorideion transport out via diffusion
   Cl- [extracellular] <-> Cl- [cytosol]
   Genes: UNIVERSAL

377. magnesium transport via ABC system, EC 3.6.3.2, 7.2.2.m
   H2O [cytosol] + ATP [cytosol] + Mg [extracellular] -> ADP [cytosol] + Phosphate [cytosol] + H+ [cytosol] + Mg [cytosol]
   Genes: UNIVERSAL

378. Fe3+-ABC transport, EC 3.6.3.30, 7.2.2.e
   H2O [cytosol] + ATP [cytosol] + fe3 [extracellular] -> ADP [cytosol] + Phosphate [cytosol] + H+ [cytosol] + fe3 [cytosol]
   Genes: UNIVERSAL

379. iron (II) transport via ABC system
   H2O [cytosol] + ATP [cytosol] + Fe2+ [extracellular] -> ADP [cytosol] + Phosphate [cytosol] + H+ [cytosol] + Fe2+ [cytosol]
   Genes: UNIVERSAL

380. dTDP-4-dehydro-6-deoxy-D-glucose 3,5-epimerase, EC 5.1.3.13
   dTDP-4-oxo-6-deoxy-D-glucose <-> dTDP-4-oxo-L-rhamnose  (cytosol)
   Genes: INITIAL GAP FILLING

381. UDP-2,3-bis(3-hydroxytetradecanoyl)glucosamine diphosphatase, EC 3.6.1.-
   H2O + UDP-2,3-bis(3-hydroxytetradecanoyl)glucosamine -> UMP + Lipid X  (cytosol)
   Genes: INITIAL GAP FILLING

382. Octaprenyl-hydroxybenzoate decarboxylase, EC 4.1.1.-
   H+ + 3-Octaprenyl-4-hydroxybenzoate -> CO2 + 2-Octaprenylphenol  (cytosol)
   Genes: INITIAL GAP FILLING

383. D-glycero-D-manno-hepose 1-phosphate adenyltransferase, EC 2.7.-.-
   ATP + D-Glycero-D-manno-heptose1-phosphate <-> PPi + ADP-D-glycero-D-manno-heptose  (cytosol)
   Genes: INITIAL GAP FILLING

384. ADP-D-glycero-D-manno-heptose 6-epimerase, EC 5.1.3.20
   ADP-D-glycero-D-manno-heptose <-> ADP-L-glycero-D-manno-heptose  (cytosol)
   Genes: INITIAL GAP FILLING

385. heptosyltransferase I (LPS core synthesis), EC 2.4.1.-
   kdo2-lipid a + ADP-L-glycero-D-manno-heptose <-> ADP + heptosyl-kdo2-lipidA  (cytosol)
   Genes: INITIAL GAP FILLING

386. heptosyltransferase II (LPS core synthesis), EC 2.4.1.-
   ADP-L-glycero-D-manno-heptose + heptosyl-kdo2-lipidA <-> ADP + heptosyl-heptosyl-kdo2-lipidA  (cytosol)
   Genes: INITIAL GAP FILLING

387. LPS heptose kinase I (LPS core synthesis), EC 2.7.-.-
   ATP + heptosyl-heptosyl-kdo2-lipidA <-> ADP + phospho-heptosyl-heptosyl-kdo2-lipidA  (cytosol)
   Genes: INITIAL GAP FILLING

388. heptosyltransferase III (LPS core synthesis), EC 2.4.1.-
   ADP-L-glycero-D-manno-heptose + phospho-heptosyl-heptosyl-kdo2-lipidA <-> ADP + heptosyl-phospho-heptosyl-heptosyl-kdo2-lipidA  (cytosol)
   Genes: INITIAL GAP FILLING

389. LPS heptose kinase II (LPS core synthesis)
   ATP + heptosyl-phospho-heptosyl-heptosyl-kdo2-lipidA <-> ADP + phospho-heptosyl-phospho-heptosyl-heptosyl-kdo2-lipidA  (cytosol)
   Genes: INITIAL GAP FILLING

390. 3-deoxy-D-manno-octulosonic acid transferase III (LPS core biosynthesis)
   CMP-KDO + phospho-heptosyl-phospho-heptosyl-heptosyl-kdo2-lipidA <-> CMP + kdo-phospho-heptosyl-phospho-heptosyl-heptosyl-kdo2-lipidA  (cytosol)
   Genes: INITIAL GAP FILLING

391. D-glycero-D-manno-heptose 7-phosphate kinase, EC 2.7.-.-
   ATP + D-Glycero-D-manno-heptose7-phosphate <-> ADP + D-Glycero-D-manno-heptose1-7-bisphosphate  (cytosol)
   Genes: INITIAL GAP FILLING

392. Endotoxin Synthesis (myristoyl transferase), EC 2.3.1.-
   Lauroyl-KDO2-lipid IV(A) + Myristoyl-ACP -> kdo2-lipid a + ACP  (cytosol)
   Genes: INITIAL GAP FILLING

393. hydrogen-sulfide:NADP+ oxidoreductase, EC 1.8.1.2
   3 NADPH + 4 H+ + Sulfite -> 3 H2O + 3 NADP + H2S  (cytosol)
   Genes: GAP FILLING

394. alpha-D-Glucose 1-phosphate 1,6-phosphomutase, EC 5.4.2.2
   Glucose-1-phosphate <-> D-glucose-6-phosphate  (cytosol)
   Genes: GAP FILLING

395. alpha-D-Glucose 6-phosphate ketol-isomerase, EC 5.1.3.15
   D-glucose-6-phosphate <-> beta-D-Glucose 6-phosphate  (cytosol)
   Genes: peg.870

396. chorismate pyruvate-lyase (4-hydroxybenzoate-forming), EC 4.1.3.40
   Chorismate -> Pyruvate + 4-Hydroxybenzoate  (cytosol)
   Genes: GAP FILLING

397. glycolaldehyde:NAD+ oxidoreductase, EC 1.2.1.21
   H2O + NAD + Glycolaldehyde <-> NADH + 2 H+ + Glycolate  (cytosol)
   Genes: GAP FILLING

398. (S)-2-Hydroxy-acid:oxygen 2-oxidoreductase, EC 1.1.3.15
   O2 + Glycolate -> H2O2 + Glyoxalate  (cytosol)
   Genes: peg.41

399. 5,10-Methylenetetrahydrofolate:dUMP C-methyltransferase, EC 2.1.1.45
   5-10-Methylenetetrahydrofolate + dUMP -> dTMP + Dihydrofolate  (cytosol)
   Genes: GAP FILLING

400. dTTP:alpha-D-glucose-1-phosphate thymidylyltransferase, EC 2.7.7.24
   Glucose-1-phosphate + TTP <-> PPi + dTDPglucose  (cytosol)
   Genes: GAP FILLING

401. L-Histidinol-phosphate phosphohydrolase, EC 3.1.3.15
   H2O + L-histidinol-phosphate -> Phosphate + H+ + L-Histidinol  (cytosol)
   Genes: GAP FILLING

402. 3-Deoxy-D-manno-octulosonate-8-phosphate 8-phosphohydrolase, EC 3.1.3.45
   H2O + 3-Deoxy-D-manno-octulosonate8-phosphate -> Phosphate + H+ + KDO  (cytosol)
   Genes: GAP FILLING

403. 2-Amino-4-hydroxy-6-(erythro-1,2,3-trihydroxypropyl), EC 3.1.3.1
   3 H2O + 7,8-Dihydroneopterin 3'-triphosphate -> 3 Phosphate + 3 H+ + Dihydroneopterin  (cytosol)
   Genes: GAP FILLING

404. pyrimidine phosphatase, EC 3.1.3.-
   H2O + 5-Amino-6--5-phosphoribitylaminouracil -> Phosphate + H+ + 4--1-D-Ribitylamino-5-aminouracil  (cytosol)
   Genes: GAP FILLING

405. Manganese-ABC transport, EC 3.6.3.35, 3.A.1.15.-, 7.2.2.c
   H2O [cytosol] + ATP [cytosol] + Mn2+ [extracellular] -> ADP [cytosol] + Phosphate [cytosol] + Mn2+ [cytosol] + H+ [cytosol]
   Genes: GAP FILLING

406. Zinc-ABC transport, EC 3.A.1.15.-, 7.2.2.s
   H2O [cytosol] + ATP [cytosol] + Zn2+ [extracellular] -> ADP [cytosol] + Phosphate [cytosol] + Zn2+ [cytosol] + H+ [cytosol]
   Genes: GAP FILLING

407. Cobalt-ABC transport
   H2O [cytosol] + ATP [cytosol] + Co2+ [extracellular] -> ADP [cytosol] + Phosphate [cytosol] + H+ [cytosol] + Co2+ [cytosol]
   Genes: GAP FILLING

408. Spermidine-ABC transport, EC 3.6.3.31
   H2O [cytosol] + ATP [cytosol] + Spermidine [extracellular] -> ADP [cytosol] + Phosphate [cytosol] + H+ [cytosol] + Spermidine [cytosol]
   Genes: GAP FILLING

409. S-(5-deoxy-D-ribos-5-yl)-L-homocysteine homocysteine-lyase, EC 4.4.1.21
   S-Ribosylhomocysteine <-> Homocysteine + 4-5-dihydroxy-2-3-pentanedione  (cytosol)
   Genes: GAP FILLING

410. Copper transport via ABC system
   H2O [cytosol] + ATP [cytosol] + Cu2+ [extracellular] -> ADP [cytosol] + Phosphate [cytosol] + Cu2+ [cytosol] + H+ [cytosol]
   Genes: GAP FILLING

411. Ca ATPase
   H2O [cytosol] + ATP [cytosol] + 2 Ca2+ [cytosol] <-> ADP [cytosol] + Phosphate [cytosol] + 2 Ca2+ [extracellular] + H+ [extracellular]
   Genes: GAP FILLING